SRR9275463.asm1 (Gibbons-Lab/2021_microbiome_course_data): Iron uptake and metabolism
Organism: an organism or community that the file does not name
6 reactions and 3 genes.
The model file names no subsystems; reactions are grouped by the subsystem or pathway that their identifiers have in BiGG, VMH, KEGG or MetaCyc, so a group may be only a fragment of its pathway.

reaction | equation | compartment | EC | gene rule | PMID
Iron transport from ferric dicitrate via ABC system  periplasm | ATP [cytosol] + Fe(III)dicitrate [periplasm] + H2O [cytosol] -> ADP [cytosol] + Fe(III)dicitrate [cytosol] + H+ [cytosol] + Phosphate [cytosol] | several | - | k141_54_131 or k141_71_40 | -
Ferric dicitrate chelation | 2 Citrate + Iron (Fe3+) <-> Fe(III)dicitrate | cytosol | - | none (spontaneous) | -
Ferrypioverdine  Pputida specific  Ton dependent transport | Ferrypyoverdine P putida KT2440 specific [extracellular space] + H+ [periplasm] -> Ferrypyoverdine P putida KT2440 specific [periplasm] + H+ [cytosol] | several | - | - | -
Ferrypyoverdine  dissociation reduction  Pputida specific | 2 Ferrypyoverdine P putida KT2440 specific + Reduced pyrroloquinoline-quinone <-> 2 Fe2+ + 2 H+ + Pyrroloquinoline-quinone + 2 Pyoverdine P putida specific | periplasm | - | - | -
Pyoverdine export system | ATP [cytosol] + H2O [cytosol] + Pyoverdine P putida specific [periplasm] -> ADP [cytosol] + H+ [cytosol] + Phosphate [cytosol] + Pyoverdine P putida specific [extracellular space] | several | - | k141_42_156 | -
Ferripyoverdine complex formation  P putida KT2440 specific | Iron (Fe3+) + Pyoverdine P putida specific <-> Ferrypyoverdine P putida KT2440 specific | extracellular space | - | none (spontaneous) | -